Bacillota_E_sp_3 (MetabioinfomicsLab/Sanguineti_2025_code): seed.pwy295
Organism: an organism or community that the file does not name
4 reactions and 3 genes.

1. sedoheptulose-7-phosphate:D-glyceraldehyde-3-phosphate glyceronetransferase (rxn01333_c0), EC 2.2.1.2
   Glyceraldehyde3-phosphate + Sedoheptulose7-phosphate ⇌ D-fructose-6-phosphate + D-Erythrose4-phosphate  (cytosol)
   Genes: mca_mca_bin_173119_contig_25245_1540_890

2. Formate:tetrahydrofolate ligase (ADP-forming) (rxn00690_c0), EC 6.3.4.3
   ATP + Formate + Tetrahydrofolate → ADP + Phosphate + 10-Formyltetrahydrofolate  (cytosol)
   Genes: mca_mca_bin_173119_contig_101853_488_2179

3. 5,10-Methylenetetrahydrofolate:glycine hydroxymethyltransferase (rxn00692_c0), EC 2.1.2.1
   H2O + Glycine + 5-10-Methylenetetrahydrofolate ⇌ L-Serine + Tetrahydrofolate  (cytosol)
   Genes: mca_mca_bin_173119_contig_4114_5_937

4. 5,10-methylenetetrahydromethanopterin:glycine hydroxymethyltransferase (rxn15964_c0), EC 2.1.2.1
   L-Serine + H4MPT → H2O + Glycine + 5,10-Methylenetetrahydromethanopterin  (cytosol)
   Genes: mca_mca_bin_173119_contig_4114_5_937 Closed in the default model.

Genes: mca_mca_bin_173119_contig_101853_488_2179, mca_mca_bin_173119_contig_4114_5_937, mca_mca_bin_173119_contig_25245_1540_890